A KEGG organism pathway
Organism: Yersinia enterocolitica (type O:5) YE53/03 (Prokaryotes > Bacteria > Enterobacteria > Yersinia)
Derived from the reference map by orthology, which does not show that the pathway is active here.

## Genes
* mfd (YE5303_14931): transcription-repair coupling factor [K03723; EC 5.6.2.4]
* b4058 (YE5303_00911): excinuclease ABC subunit A [K03701]
* uvrB (YE5303_33291): excinuclease ABC subunit B [K03702]
* uvrC (YE5303_22731): excinuclease ABC subunit C [K03703]
* YE5303_09161: hypothetical protein [K03657; EC 5.6.2.4]
* mutU (YE5303_41371): DNA helicase II [K03657; EC 5.6.2.4]
* polA (YE5303_43301): DNA polymerase I [K02335; EC 2.7.7.7]
* dnaL (YE5303_09681): DNA ligase [K01972; EC 6.5.1.2]
* YE5303_43071: putative DNA ligase [K01972; EC 6.5.1.2]

The pathway described above: Nucleotide excision repair - Yersinia enterocolitica (type O:5) YE53/03
KEGG pathway yee03420
Class: Genetic Information Processing > Replication and repair
